# Phosphonate and phosphinate metabolism - Dickeya fangzhongdai ND14b
KEGG pathway ced00440
Organism: Dickeya fangzhongdai ND14b (Prokaryotes > Bacteria > Enterobacteria > Dickeya)
Projected from a reference pathway through KEGG orthologs, so not all of it need apply to this organism.
Class: Metabolism > Metabolism of other amino acids

Natural products containing carbon-phosphorous bonds, so-called C-P compounds, are derivatives of phosphonate and phosphinate with substitution of alkyl group for hydrogen of phosphorus-hydrogen bonds. C-P compounds have been found in many organisms, but only protists and bacteria, mostly Actinobacteria, have biosynthetic capacity. A common reaction in the biosynthetic pathway is C-P bond forming reaction from phosphoenolpyruvate (PEP) to phosphonopyruvate (PnPy) catalyzed by PEP phosphomutase. 2-Aminoethylphosphonate (AEP) is the most abundant C-P compound in the natural world. AEP derivatives include phosphonoprotein, phosphonoglycan, and phosphonolipid. Other known C-P compounds are bioactive substances used in medicine (antibiotics) and agriculture (herbicide) such as fosfomycin, FR-33289, rhizocticin, and bialaphos.

## Reactions
  Methylphosphonate => alpha-D-Ribose 1-methylphosphonate 5-triphosphate. ATP + Methylphosphonate <=> alpha-D-Ribose 1-methylphosphonate 5-triphosphate + Adenine (R10185, EC 2.7.8.37). Catalysed by alpha-D-ribose 1-methylphosphonate 5-triphosphate synthase subunit PhnL: LH89_04440; alpha-D-ribose 1-methylphosphonate 5-triphosphate synthase subunit PhnI: LH89_04455; alpha-D-ribose 1-methylphosphonate 5-triphosphate synthase subunit PhnH: phnH (LH89_04460); alpha-D-ribose 1-methylphosphonate 5-triphosphate synthase subunit PhnG: LH89_04465.
  alpha-D-Ribose 1-methylphosphonate 5-triphosphate => alpha-D-Ribose 1-methylphosphonate 5-phosphate. alpha-D-Ribose 1-methylphosphonate 5-triphosphate + H2O <=> alpha-D-Ribose 1-methylphosphonate 5-phosphate + Diphosphate (R10186, EC 3.6.1.63). Catalysed by alpha-D-ribose 1-methylphosphonate 5-triphosphate diphosphatase: LH89_04435.
  alpha-D-Ribose 1-methylphosphonate 5-phosphate => Methane + alpha-D-Ribose 1,2-cyclic phosphate 5-phosphate. alpha-D-Ribose 1-methylphosphonate 5-phosphate + S-Adenosyl-L-methionine + Reduced acceptor <=> alpha-D-Ribose 1,2-cyclic phosphate 5-phosphate + Methane + L-Methionine + 5'-Deoxyadenosine + Acceptor (R10204, EC 4.7.1.1). Catalysed by alpha-D-ribose 1-methylphosphonate 5-phosphate C-P lyase: LH89_04450.
  alpha-D-Ribose 1,2-cyclic phosphate 5-phosphate => D-Ribose 1,5-bisphosphate. alpha-D-Ribose 1,2-cyclic phosphate 5-phosphate + H2O <=> D-Ribose 1,5-bisphosphate (R10205, EC 3.1.4.55). Catalysed by phosphoribosyl 1,2-cyclic phosphate phosphodiesterase: phnP (LH89_04425).

## Compounds on the reference map, across all species
Pyruvate; Acetate; Glycine; Formate; Phosphoenolpyruvate; Acetaldehyde; D-Ribose 5-phosphate; D-Ribose 1,5-bisphosphate; Methane; 3-Phosphonopyruvate; Phosphonoacetaldehyde; 2-Aminoethylphosphonate; L-Phosphinothricin; 2-Amino-3-phosphonopropanoate; CMP-2-aminoethylphosphonate; CMP-N-trimethyl-2-aminoethylphosphonate; Diacylglyceryl-2-aminoethylphosphonate; Diacylglyceryl-N-trimethyl-2-aminoethylphosphonate; Lipophosphonoglycan; (2-Amino-1-hydroxyethyl)phosphonate; N-Monomethyl-2-aminoethylphosphonate; N-Dimethyl-2-aminoethylphosphonate; Ceramide 2-aminoethylphosphonate; Phosphonoacetate; Ciliatocholate; 1-Carboxyvinyl carboxyphosphonate; 3-(Hydrohydroxyphosphoryl)pyruvate; 2-Hydroxyethylphosphonate; Hydroxymethylphosphonate; Phosphonoformate; Bialaphos; N-Trimethyl-2-aminoethylphosphonate; Rhizocticin B; 2-Oxo-4-phosphonobutanoate; FR 900098; Formylphosphonate; Rhizocticin A; Phosphonoformyl-CMP; 2-Phosphinomethylmalate; Deamino-alpha-keto-demethylphosphinothricin; N-Acetyldemethylphosphinothricin; N-Acetyldemethylphosphinothricin tripeptide; N-Acetylbialaphos; N-Acetylphosphinothricin; Rhizocticin C; Rhizocticin D; Demethylphosphinothricin; Methylphosphonate; alpha-D-Ribose 1-methylphosphonate 5-triphosphate; alpha-D-Ribose 1-methylphosphonate 5-phosphate; alpha-D-Ribose 1,2-cyclic phosphate 5-phosphate; D-Ribose 2,5-bisphosphate; 3-Phosphinomethylmalate; 2-Acetamidoethylphosphonate; N-Ethylacetamide; (R)-2-(Phosphonomethyl)malate; (1R)-(2-Amino-1-hydroxyethyl)phosphonate

## Related pathways
  Glycolysis / Gluconeogenesis; Pentose phosphate pathway; Glycine, serine and threonine metabolism
